Methionine and cysteine metabolism in Carnobacterium maltaromaticum
Subsystem of Carnobacterium_maltaromaticum_S47_bc42_testmultiplegenomes (TheMEMOLab/SalmonMicrobialGenomeAtlas_SMGA), a genome-scale metabolic model of Carnobacterium maltaromaticum. It holds 23 reactions and 33 genes.

reaction | equation | compartment | EC | gene rule | PMID
O-Acetyl-L-homoserine acetate-lyase | O-Acetyl-L-homoserine + Reduced thioredoxin + thiosulfate(2-) <-> Acetate + proton + L-homocysteine + Sulfite + Oxidized thioredoxin | cytosol | - | Carnobacterium_maltaromaticum_S47_bc42__testmultiplegenomes.RAST.CDS.597 | -
cysteine synthase (Thiosulfate) | O-Acetyl-L-serine + Reduced thioredoxin + thiosulfate(2-) <-> Acetate + L-cysteine + proton + Sulfite + Oxidized thioredoxin | cytosol | - | Carnobacterium_maltaromaticum_S47_bc42__testmultiplegenomes.RAST.CDS.568 | -
Cysteine Desulfhydrase | L-cysteine + Water -> Hydrogen sulfide + Ammonium + Pyruvate | cytosol | 4.4.1.1, 4.4.1.28, 4.4.1.8 | Carnobacterium_maltaromaticum_S47_bc42__testmultiplegenomes.RAST.CDS.1264 or Carnobacterium_maltaromaticum_S47_bc42__testmultiplegenomes.RAST.CDS.82 or Carnobacterium_maltaromaticum_S47_bc42__testmultiplegenomes.RAST.CDS.84 or Carnobacterium_maltaromaticum_S47_bc42__testmultiplegenomes.RAST.CDS.83 or Carnobacterium_maltaromaticum_S47_bc42__testmultiplegenomes.RAST.CDS.1263 or Carnobacterium_maltaromaticum_S47_bc42__testmultiplegenomes.RAST.CDS.1265 | -
O-acetylhomoserine (thiol)-lyase | O-Acetyl-L-homoserine + Hydrogen sulfide -> Acetate + proton + L-homocysteine | cytosol | 2.5.1.49 | Carnobacterium_maltaromaticum_S47_bc42__testmultiplegenomes.RAST.CDS.597 | -
Cystathionine Beta-Synthase | L-homocysteine + L-serine -> L-cystathionine + Water | cytosol | 4.2.1.22 | Carnobacterium_maltaromaticum_S47_bc42__testmultiplegenomes.RAST.CDS.85 | -
Cystathionine G-Lyase | L-cystathionine + Water -> 2-Oxobutanoate + L-cysteine + Ammonium | cytosol | 4.4.1.1 | Carnobacterium_maltaromaticum_S47_bc42__testmultiplegenomes.RAST.CDS.82 or Carnobacterium_maltaromaticum_S47_bc42__testmultiplegenomes.RAST.CDS.1264 or Carnobacterium_maltaromaticum_S47_bc42__testmultiplegenomes.RAST.CDS.1265 or Carnobacterium_maltaromaticum_S47_bc42__testmultiplegenomes.RAST.CDS.1263 or Carnobacterium_maltaromaticum_S47_bc42__testmultiplegenomes.RAST.CDS.84 or Carnobacterium_maltaromaticum_S47_bc42__testmultiplegenomes.RAST.CDS.83 | -
Cysteine Transaminase | 2-Oxoglutarate + L-cysteine <-> L-glutamate + 3-mercaptopyruvate | cytosol | 2.6.1.1, 2.6.1.3 | Carnobacterium_maltaromaticum_S47_bc42__testmultiplegenomes.RAST.CDS.2294 or Carnobacterium_maltaromaticum_S47_bc42__testmultiplegenomes.RAST.CDS.1814 or Carnobacterium_maltaromaticum_S47_bc42__testmultiplegenomes.RAST.CDS.354 or Carnobacterium_maltaromaticum_S47_bc42__testmultiplegenomes.RAST.CDS.353 | -
O-succinylhomoserine lyase (L-cysteine) | L-cysteine + O-Succinyl-L-homoserine -> L-cystathionine + proton + Succinate | cytosol | 2.5.1.48 | Carnobacterium_maltaromaticum_S47_bc42__testmultiplegenomes.RAST.CDS.597 | -
cystathionine b-lyase | L-cystathionine + Water -> L-homocysteine + Ammonium + Pyruvate | cytosol | 4.4.1.8 | Carnobacterium_maltaromaticum_S47_bc42__testmultiplegenomes.RAST.CDS.1219 | -
5 methyltetrahydropteroyltriglutamate homocysteine S methyltransferase | 5 Methyltetrahydropteroyltri L glutamate + L-homocysteine -> L-methionine + Tetrahydropteroyltri L glutamate | cytosol | - | Carnobacterium_maltaromaticum_S47_bc42__testmultiplegenomes.RAST.CDS.1269 | -
Methionine Adenosyltransferase | ATP + Water + L-methionine -> S-Adenosyl-L-methionine + hydrogenphosphate + Diphosphate | cytosol | 2.5.1.6 | Carnobacterium_maltaromaticum_S47_bc42__testmultiplegenomes.RAST.CDS.1225 | -
Methyltransferase | 5 Methyltetrahydropteroyltri L glutamate + S-Adenosyl-L-homocysteine + proton <-> S-Adenosyl-L-methionine + Tetrahydropteroyltri L glutamate | cytosol | - | Carnobacterium_maltaromaticum_S47_bc42__testmultiplegenomes.RAST.CDS.1269 | -
S-Adenosyl-L-methionine DNA cytosine-5--methyltransferase | S-Adenosyl-L-methionine + DNA cytosine -> S-Adenosyl-L-homocysteine + DNA 5-methylcytosine + proton | cytosol | - | Carnobacterium_maltaromaticum_S47_bc42__testmultiplegenomes.RAST.CDS.81 | -
S-adenosylhomocysteine nucleosidase reversible | S-Adenosyl-L-homocysteine + Water <-> Adenine + S-Ribosyl-L-homocysteine | cytosol | 3.2.2.9 | Carnobacterium_maltaromaticum_S47_bc42__testmultiplegenomes.RAST.CDS.1428 | -
S-ribosylhomocysteine cleavage enzyme | S-Ribosyl-L-homocysteine -> 4,5-dihydroxy-2,3-pentanedione + L-homocysteine | cytosol | 4.4.1.21 | Carnobacterium_maltaromaticum_S47_bc42__testmultiplegenomes.RAST.CDS.80 | -
L-methionine-S-oxide reductase, reversible | L-Methionine Sulfoxide + Reduced thioredoxin <-> Water + L-methionine + Oxidized thioredoxin | cytosol | - | (Carnobacterium_maltaromaticum_S47_bc42__testmultiplegenomes.RAST.CDS.1853 or Carnobacterium_maltaromaticum_S47_bc42__testmultiplegenomes.RAST.CDS.127 or Carnobacterium_maltaromaticum_S47_bc42__testmultiplegenomes.RAST.CDS.249) or (Carnobacterium_maltaromaticum_S47_bc42__testmultiplegenomes.RAST.CDS.1481 or Carnobacterium_maltaromaticum_S47_bc42__testmultiplegenomes.RAST.CDS.1480) | -
cysteine synthase | O-Acetyl-L-serine + Hydrogen sulfide -> Acetate + L-cysteine + proton | cytosol | 2.5.1.47, 2.5.1.65 | Carnobacterium_maltaromaticum_S47_bc42__testmultiplegenomes.RAST.CDS.568 | -
O-succinylhomoserine lyase (H2S), irreversible | Hydrogen sulfide + O-Succinyl-L-homoserine -> proton + L-homocysteine + Succinate | cytosol | 2.5.1.-, 2.5.1.48 | Carnobacterium_maltaromaticum_S47_bc42__testmultiplegenomes.RAST.CDS.597 | -
homoserine O-succinyltransferase | L-homoserine + Succinyl-CoA -> Coenzyme A + O-Succinyl-L-homoserine | cytosol | 2.3.1.46 | Carnobacterium_maltaromaticum_S47_bc42__testmultiplegenomes.RAST.CDS.595 | -
L-methionine-R-sulfoxide reductase | L-methionine-R-sulfoxide + Reduced thioredoxin -> Water + L-methionine + Oxidized thioredoxin | cytosol | 1.8.4.14 | Carnobacterium_maltaromaticum_S47_bc42__testmultiplegenomes.RAST.CDS.1481 or Carnobacterium_maltaromaticum_S47_bc42__testmultiplegenomes.RAST.CDS.1480 | -
RE3009C | Phosphoadenosine phosphosulfate + Reduced thioredoxin -> 2 proton + adenosine 3,5-bismonophosphate(4-) + Sulfite + Oxidized thioredoxin | cytosol | - | Carnobacterium_maltaromaticum_S47_bc42__testmultiplegenomes.RAST.CDS.2552 or Carnobacterium_maltaromaticum_S47_bc42__testmultiplegenomes.RAST.CDS.2733 | -
Serine acetyltransferase (EC 2.3.1.30) | Acetyl-CoA + L-serine -> O-Acetyl-L-serine + Coenzyme A | cytosol | - | Carnobacterium_maltaromaticum_S47_bc42__testmultiplegenomes.RAST.CDS.4058 | -
L-Serine Ammonia-Lyase Ec:4.3.1.17 | L-serine -> Ammonium + Pyruvate | cytosol | - | (Carnobacterium_maltaromaticum_S47_bc42__testmultiplegenomes.RAST.CDS.1718 and (Carnobacterium_maltaromaticum_S47_bc42__testmultiplegenomes.RAST.CDS.1719 or Carnobacterium_maltaromaticum_S47_bc42__testmultiplegenomes.RAST.CDS.1720)) or (Carnobacterium_maltaromaticum_S47_bc42__testmultiplegenomes.RAST.CDS.4223 or Carnobacterium_maltaromaticum_S47_bc42__testmultiplegenomes.RAST.CDS.4224) | -